# Exopolysaccharide biosynthesis - Pseudomonas savastanoi pv. savastanoi
KEGG pathway psav00543
Organism: Pseudomonas savastanoi pv. savastanoi (Prokaryotes > Bacteria > other Gammaproteobacteria > Pseudomonas)
Projected from a reference pathway through KEGG orthologs, so not all of it need apply to this organism.
Only part of this genome's gene assignments is listed here.
Class: Metabolism > Glycan biosynthesis and metabolism

[Genes]
  PSA3335_25530: serine acetyltransferase [K00640; EC 2.3.1.30]
  PSA3335_09045: alginate O-acetyltransferase [K19296]
